Pathway: Metabolic pathways - Streptomyces lavendulae subsp. lavendulae (part 5 of 8)
KEGG pathway slx01100
Organism: Streptomyces lavendulae subsp. lavendulae (Prokaryotes > Bacteria > Actinomycetota > Streptomyces)
Genes are placed on KEGG's reference pathway by orthology. The organism may not use every step.

Further reactions:
* trans-Dec-2-enoyl-[acp] <=> Decanoyl-[acp]. Decanoyl-[acp] + NAD+ <=> trans-Dec-2-enoyl-[acp] + NADH + H+ (R04961, EC 1.3.1.9). Catalysed by enoyl-[acyl-carrier protein] reductase / trans-2-enoyl-CoA reductase (NAD+): SLAV_36010.
* Decanoyl-[acp] + Malonyl-[acyl-carrier protein] <=> 3-Oxododecanoyl-[acp]. Decanoyl-[acp] + Malonyl-[acyl-carrier protein] <=> 3-Oxododecanoyl-[acp] + CO2 + Acyl-carrier protein (R04963, EC 2.3.1.179). Catalysed by 3-oxoacyl-[acyl-carrier-protein] synthase II: SLAV_08325, fabF2, fabF3.
* 3-Oxododecanoyl-[acp] <=> (3R)-3-Hydroxydodecanoyl-[acyl-carrier protein]. (3R)-3-Hydroxydodecanoyl-[acyl-carrier protein] + NADP+ <=> 3-Oxododecanoyl-[acp] + NADPH + H+ (R04964, EC 1.1.1.100). Catalysed by 3-oxoacyl-[acyl-carrier protein] reductase: bdcA, fabG5, fabG7, fabG8, fabG10, fabG13, fabG14, novJ, fabG18.
* trans-Dodec-2-enoyl-[acp] <=> Dodecanoyl-[acyl-carrier protein]. Dodecanoyl-[acyl-carrier protein] + NAD+ <=> trans-Dodec-2-enoyl-[acp] + NADH + H+ (R04724, EC 1.3.1.9). Catalysed by enoyl-[acyl-carrier protein] reductase / trans-2-enoyl-CoA reductase (NAD+): SLAV_36010.
* Dodecanoyl-[acyl-carrier protein] + Malonyl-[acyl-carrier protein] <=> 3-Oxotetradecanoyl-[acp]. Dodecanoyl-[acyl-carrier protein] + Malonyl-[acyl-carrier protein] <=> 3-Oxotetradecanoyl-[acp] + CO2 + Acyl-carrier protein (R04726, EC 2.3.1.179). Catalysed by 3-oxoacyl-[acyl-carrier-protein] synthase II: SLAV_08325, fabF2, fabF3.
* 3-Oxotetradecanoyl-[acp] <=> (3R)-3-Hydroxytetradecanoyl-[acyl-carrier protein]. (3R)-3-Hydroxytetradecanoyl-[acyl-carrier protein] + NADP+ <=> 3-Oxotetradecanoyl-[acp] + NADPH + H+ (R04566, EC 1.1.1.100). Catalysed by 3-oxoacyl-[acyl-carrier protein] reductase: bdcA, fabG5, fabG7, fabG8, fabG10, fabG13, fabG14, novJ, fabG18.
* trans-Tetradec-2-enoyl-[acp] <=> Tetradecanoyl-[acp]. Tetradecanoyl-[acp] + NAD+ <=> trans-Tetradec-2-enoyl-[acp] + NADH + H+ (R04966, EC 1.3.1.9). Catalysed by enoyl-[acyl-carrier protein] reductase / trans-2-enoyl-CoA reductase (NAD+): SLAV_36010.
* Tetradecanoyl-[acp] + Malonyl-[acyl-carrier protein] <=> 3-Oxohexadecanoyl-[acp]. Tetradecanoyl-[acp] + Malonyl-[acyl-carrier protein] <=> 3-Oxohexadecanoyl-[acp] + CO2 + Acyl-carrier protein (R04968, EC 2.3.1.179). Catalysed by 3-oxoacyl-[acyl-carrier-protein] synthase II: SLAV_08325, fabF2, fabF3.
* 3-Oxohexadecanoyl-[acp] <=> (3R)-3-Hydroxypalmitoyl-[acyl-carrier protein]. (3R)-3-Hydroxypalmitoyl-[acyl-carrier protein] + NADP+ <=> 3-Oxohexadecanoyl-[acp] + NADPH + H+ (R04543, EC 1.1.1.100). Catalysed by 3-oxoacyl-[acyl-carrier protein] reductase: bdcA, fabG5, fabG7, fabG8, fabG10, fabG13, fabG14, novJ, fabG18.
* trans-Hexadec-2-enoyl-[acp] <=> Hexadecanoyl-[acp]. Hexadecanoyl-[acp] + NAD+ <=> trans-Hexadec-2-enoyl-[acp] + NADH + H+ (R04969, EC 1.3.1.9). Catalysed by enoyl-[acyl-carrier protein] reductase / trans-2-enoyl-CoA reductase (NAD+): SLAV_36010.
* (25R)-3alpha,7alpha,12alpha-Trihydroxy-5beta-cholestan-26-oyl-CoA <=> (25S)-3alpha,7alpha,12alpha-Trihydroxy-5beta-cholestan-26-oyl-CoA (R08734, EC 5.1.99.4). Catalysed by alpha-methylacyl-CoA racemase: fldA1 (SLAV_07590).
* (25R)-3alpha,7alpha-Dihydroxy-5beta-cholestanoyl-CoA <=> (25S)-3alpha,7alpha-Dihydroxy-5beta-cholestanoyl-CoA (R08739, EC 5.1.99.4). Catalysed by alpha-methylacyl-CoA racemase: fldA1.
* 3-Oxopropanoate <=> 3-Hydroxypropanoate. 3-Hydroxypropanoate + NADP+ <=> 3-Oxopropanoate + NADPH + H+ (R09289, EC 1.1.1.-). Catalysed by 3-hydroxypropanoate dehydrogenase: rutE (SLAV_14290).
* 3-Hydroxypropionyl-CoA <=> Propenoyl-CoA. 3-Hydroxypropionyl-CoA <=> Propenoyl-CoA + H2O (R03045, EC 4.2.1.17). Catalysed by enoyl-CoA hydratase: echA3, echA5; 3-hydroxyacyl-CoA dehydrogenase / enoyl-CoA hydratase / 3-hydroxybutyryl-CoA epimerase: fadJ1.
* Long-chain trans-2-enoyl-[acyl-carrier protein] => Long-chain acyl-[acyl-carrier protein]. Long-chain acyl-[acyl-carrier protein] + NAD+ <=> Long-chain trans-2-enoyl-[acyl-carrier protein] + NADH + H+ (R13261, EC 1.3.1.118). Catalysed by meromycolic acid enoyl-[acyl-carrier protein] reductase: inhA2 (SLAV_28340).
* Very-long-chain trans-2-enoyl-[acyl-carrier protein] => Very-long-chain acyl-[acyl-carrier protein]. Very-long-chain acyl-[acyl-carrier protein] + NAD+ <=> Very-long-chain trans-2-enoyl-[acyl-carrier protein] + NADH + H+ (R13265, EC 1.3.1.118). Catalysed by meromycolic acid enoyl-[acyl-carrier protein] reductase: inhA2.
* Ultra-long-chain mono-unsaturated trans-2-enoyl-[acyl-carrier protein] <=> Ultra-long-chain mono-unsaturated acyl-[acyl-carrier protein]. Ultra-long-chain mono-unsaturated acyl-[acyl-carrier protein] + NAD+ <=> Ultra-long-chain mono-unsaturated trans-2-enoyl-[acyl-carrier protein] + NADH + H+ (R13269, EC 1.3.1.118). Catalysed by meromycolic acid enoyl-[acyl-carrier protein] reductase: inhA2.
* Ultra-long-chain di-unsaturated trans-2-enoyl-[acyl-carrier protein] <=> Ultra-long-chain di-unsaturated acyl-[acyl-carrier protein]. Ultra-long-chain di-unsaturated acyl-[acyl-carrier protein] + NAD+ <=> Ultra-long-chain di-unsaturated trans-2-enoyl-[acyl-carrier protein] + NADH + H+ (R13273, EC 1.3.1.118). Catalysed by meromycolic acid enoyl-[acyl-carrier protein] reductase: inhA2.
* 2-Hydroxymuconate <=> gamma-Oxalocrotonate (R03966, EC 5.3.2.6). Catalysed by 4-oxalocrotonate tautomerase: pptA (SLAV_40135).
* 2-Hydroxy-2,4-pentadienoate <=> 4-Hydroxy-2-oxopentanoate. 2-Hydroxy-2,4-pentadienoate + H2O <=> 4-Hydroxy-2-oxopentanoate (R02601, EC 4.2.1.80). Catalysed by 2-keto-4-pentenoate hydratase: mhpD (SLAV_27395).
* 4-Hydroxy-2-oxopentanoate <=> Pyruvate + Acetaldehyde. Acetaldehyde + Pyruvate <=> 4-Hydroxy-2-oxopentanoate (R00750, EC 4.1.3.39). Catalysed by 4-hydroxy 2-oxovalerate aldolase: SLAV_27405.
* Acetaldehyde <=> Acetyl-CoA. Acetaldehyde + CoA + NAD+ <=> Acetyl-CoA + NADH + H+ (R00228, EC 1.2.1.10). Catalysed by acetaldehyde dehydrogenase: mhpF (SLAV_27400).
* 2-Hydroxy-5-methyl-cis,cis-muconate <=> 2-Oxo-5-methyl-cis-muconate (R05389, EC 5.3.2.6). Catalysed by 4-oxalocrotonate tautomerase: pptA.
* OPC8-CoA <=> trans-2-Enoyl-OPC8-CoA. OPC8-CoA + FAD <=> trans-2-Enoyl-OPC8-CoA + FADH2 (R07888, EC 1.3.3.6). Catalysed by acyl-CoA oxidase: mmgC1.
* 3-Oxo-OPC8-CoA <=> OPC6-CoA. OPC6-CoA + Acetyl-CoA <=> CoA + 3-Oxo-OPC8-CoA (R07891, EC 2.3.1.16). Catalysed by acetyl-CoA acyltransferase: fadA2, pcaF2, paaJ2, pcaF1.
* OPC6-CoA <=> trans-2-Enoyl-OPC6-CoA. OPC6-CoA + FAD <=> trans-2-Enoyl-OPC6-CoA + FADH2 (R07892, EC 1.3.3.6). Catalysed by acyl-CoA oxidase: mmgC1.
* 3-Oxo-OPC6-CoA <=> OPC4-CoA. OPC4-CoA + Acetyl-CoA <=> CoA + 3-Oxo-OPC6-CoA (R07895, EC 2.3.1.16). Catalysed by acetyl-CoA acyltransferase: fadA2, pcaF2, paaJ2, pcaF1.
* OPC4-CoA <=> trans-2-Enoyl-OPC4-CoA. OPC4-CoA + FAD <=> trans-2-Enoyl-OPC4-CoA + FADH2 (R07896, EC 1.3.3.6). Catalysed by acyl-CoA oxidase: mmgC1.
* 3-Oxo-OPC4-CoA <=> (+)-7-Isojasmonic acid CoA. (+)-7-Isojasmonic acid CoA + Acetyl-CoA <=> CoA + 3-Oxo-OPC4-CoA (R07899, EC 2.3.1.16). Catalysed by acetyl-CoA acyltransferase: fadA2, pcaF2, paaJ2, pcaF1.
* (2S)-Ethylmalonyl-CoA <=> (2R)-Ethylmalonyl-CoA (R09979, EC 5.1.99.1). Catalysed by methylmalonyl-CoA/ethylmalonyl-CoA epimerase: SLAV_12795.
* (2R)-Ethylmalonyl-CoA <=> (2S)-Methylsuccinyl-CoA (R09292, EC 5.4.99.63). Catalysed by ethylmalonyl-CoA mutase: mutB1 (SLAV_08025).
* 2-Oxoglutarate <=> L-Glutamate. L-Glutamate + NADP+ + H2O <=> 2-Oxoglutarate + Ammonia + NADPH + H+ (R00248, EC 1.4.1.13, 1.4.1.4). Catalysed by glutamate dehydrogenase (NADP+): gdhA (SLAV_40055); glutamate synthase (NADPH) large chain: gltB3 (SLAV_27125); glutamate synthase (NADPH) small chain: gltB2 (SLAV_03525), gltB4 (SLAV_27130).
* L-Glutamate <=> L-threo-3-Methylaspartate. L-threo-3-Methylaspartate <=> L-Glutamate (R00262, EC 5.4.99.1). Catalysed by methylaspartate mutase sigma subunit: SLAV_09270; methylaspartate mutase epsilon subunit: mutE (SLAV_09275).
* D-Erythrose 4-phosphate + Glycerone phosphate <=> Sedoheptulose 1,7-bisphosphate. Sedoheptulose 1,7-bisphosphate <=> Glycerone phosphate + D-Erythrose 4-phosphate (R01829, EC 4.1.2.13). Catalysed by fructose-bisphosphate aldolase, class II: fbaA1, fba, kbaY, fbaA2.
* 5'-Methylthioadenosine <=> S-Methyl-5-thio-D-ribose 1-phosphate. 5'-Methylthioadenosine + Orthophosphate <=> Adenine + S-Methyl-5-thio-D-ribose 1-phosphate (R01402, EC 2.4.2.28). Catalysed by 5'-methylthioadenosine phosphorylase: mtnP (SLAV_22165); purine-nucleoside/S-methyl-5'-thioadenosine phosphorylase / adenosine deaminase: yfiH.
* Cobalt-sirohydrochlorin <=> Cobalt-factor III. Cobalt-sirohydrochlorin + S-Adenosyl-L-methionine <=> Cobalt-factor III + S-Adenosyl-L-homocysteine (R05808, EC 2.1.1.151). Catalysed by precorrin-2 C20-methyltransferase / precorrin-3B C17-methyltransferase: cobI.
* Cobalt-precorrin 4 <=> Cobalt-precorrin 5A. Cobalt-precorrin 4 + S-Adenosyl-L-methionine <=> Cobalt-precorrin 5A + S-Adenosyl-L-homocysteine (R05810, EC 2.1.1.271). Catalysed by precorrin-4/cobalt-precorrin-4 C11-methyltransferase: cobM.
* Cobalt-precorrin 6 <=> Cobalt-dihydro-precorrin 6. Cobalt-precorrin 6 + NADH + H+ <=> Cobalt-dihydro-precorrin 6 + NAD+ (R05812, EC 1.3.1.106). Catalysed by precorrin-6A/cobalt-precorrin-6A reductase: cobK.
* Cobalt-dihydro-precorrin 6 <=> Cobalt-precorrin 7. Cobalt-dihydro-precorrin 6 + S-Adenosyl-L-methionine <=> Cobalt-precorrin 7 + S-Adenosyl-L-homocysteine + CO2 (R07774, EC 2.1.1.196). Catalysed by precorrin-6B C5,15-methyltransferase / cobalt-precorrin-6B C5,C15-methyltransferase: cobL1, cobL2.
* Cobalt-precorrin 7 <=> Cobalt-precorrin 8. Cobalt-precorrin 7 + S-Adenosyl-L-methionine <=> Cobalt-precorrin 8 + S-Adenosyl-L-homocysteine (R07775, EC 2.1.1.289). Catalysed by precorrin-6B C5,15-methyltransferase / cobalt-precorrin-6B C5,C15-methyltransferase: cobL1, cobL2.
* Cobalt-precorrin 8 <=> Cobyrinate (R05814, EC 5.4.99.60). Catalysed by precorrin-8X/cobalt-precorrin-8 methylmutase: cobH.
* Cobyrinate <=> Cob(II)yrinate a,c diamide. Cobyrinate + 2 L-Glutamine + 2 ATP + 2 H2O <=> Cob(II)yrinate a,c diamide + 2 L-Glutamate + 2 ADP + 2 Orthophosphate (R05815, EC 6.3.5.11). Catalysed by cobyrinic acid a,c-diamide synthase: cobB1.
* Geranylgeranyl diphosphate <=> Prephytoene diphosphate. 2 Geranylgeranyl diphosphate <=> Diphosphate + Prephytoene diphosphate (R02065, EC 2.5.1.32). Catalysed by 15-cis-phytoene synthase: SLAV_04635, crtB1 (SLAV_07405).
* Prephytoene diphosphate <=> 15-cis-Phytoene. Prephytoene diphosphate <=> Diphosphate + 15-cis-Phytoene (R04218, EC 2.5.1.32). Catalysed by 15-cis-phytoene synthase: SLAV_04635, crtB1.
* trans-Anhydromevalonate 5-phosphate <=> Isopentenyl phosphate. trans-Anhydromevalonate 5-phosphate <=> Isopentenyl phosphate + CO2 (R12895, EC 4.1.1.126). Catalysed by flavin prenyltransferase: SLAV_21760.
* Chorismate <=> 2-Amino-2-deoxyisochorismate. 2-Amino-2-deoxyisochorismate + L-Glutamate <=> Chorismate + L-Glutamine (R08956, EC 2.6.1.86). Catalysed by 2-amino-4-deoxychorismate synthase: phnA (SLAV_26615).
* (5S,6S)-6-Amino-5-hydroxycyclohexa-1,3-diene-1-carboxylate <=> (1R,6S)-6-Amino-5-oxocyclohex-2-ene-1-carboxylate (R09707, EC 5.3.3.17). Catalysed by trans-2,3-dihydro-3-hydroxyanthranilate isomerase: phzF (SLAV_03550).
* 5-Methylphenazine-1-carboxylate <=> Pyocyanine. 5-Methylphenazine-1-carboxylate + NADH + Oxygen <=> Pyocyanine + NAD+ + CO2 + H2O (R11346, EC 1.14.13.218). Catalysed by 5-methylphenazine-1-carboxylate 1-monooxygenase: SLAV_02135.
* Dolichyl phosphate D-mannose + [Protein]-L-serine <=> (Man)1 (Ser/Thr)1. Dolichyl phosphate D-mannose + [Protein]-L-serine <=> Dolichyl phosphate + G13027 (R07620, EC 2.4.1.109). Catalysed by dolichyl-phosphate-mannose-protein mannosyltransferase: pmt (SLAV_22320).
* L-2-Aminoadipate <=> 2-Oxoadipate. L-2-Aminoadipate + 2-Oxoglutarate <=> 2-Oxoadipate + L-Glutamate (R01939, EC 2.6.1.39). Catalysed by 2-aminoadipate transaminase: lysN2 (SLAV_21875).
* D-Glycerate <=> 2-Phospho-D-glycerate. D-Glycerate + ATP <=> 2-Phospho-D-glycerate + ADP (R08572, EC 2.7.1.165). Catalysed by glycerate 2-kinase: garK (SLAV_08080).
* N6-(L-1,3-Dicarboxypropyl)-L-lysine <=> L-Lysine. N6-(L-1,3-Dicarboxypropyl)-L-lysine + NAD+ + H2O <=> L-Lysine + 2-Oxoglutarate + NADH + H+ (R00715, EC 1.5.1.7). Catalysed by saccharopine dehydrogenase (NAD+, L-lysine forming): SLAV_08715, SLAV_39975.
* 2-Phosphoglycolate <=> Glycolate. 2-Phosphoglycolate + H2O <=> Glycolate + Orthophosphate (R01334, EC 3.1.3.18). Catalysed by phosphoglycolate phosphatase: SLAV_17370.
* Glycolate + Oxygen <=> Glyoxylate + Hydrogen peroxide (R00475, EC 1.1.3.15). Catalysed by glycolate dehydrogenase FAD-linked subunit: SLAV_06750, SLAV_23370.
* Glyoxylate + L-Glutamate <=> 2-Oxoglutarate + Glycine. Glycine + 2-Oxoglutarate <=> Glyoxylate + L-Glutamate (R00372, EC 2.6.1.-). Catalysed by 2-aminoadipate transaminase: lysN2.
* Glyoxylate <=> Glycine. L-Alanine + Glyoxylate <=> Pyruvate + Glycine (R00369, EC 2.6.1.-). Catalysed by 2-aminoadipate transaminase: lysN2.
* Malonyl-[acp] methyl ester <=> 3-Ketoglutaryl-[acp] methyl ester. Malonyl-[acp] methyl ester + Malonyl-[acyl-carrier protein] <=> 3-Ketoglutaryl-[acp] methyl ester + CO2 + Acyl-carrier protein (R10115, EC 2.3.1.179). Catalysed by 3-oxoacyl-[acyl-carrier-protein] synthase II: SLAV_08325, fabF2, fabF3.
* 3-Ketoglutaryl-[acp] methyl ester <=> 3-Hydroxyglutaryl-[acp] methyl ester. 3-Ketoglutaryl-[acp] methyl ester + NADPH + H+ <=> 3-Hydroxyglutaryl-[acp] methyl ester + NADP+ (R10116, EC 1.1.1.100). Catalysed by 3-oxoacyl-[acyl-carrier protein] reductase: bdcA, fabG5, fabG7, fabG8, fabG10, fabG13, fabG14, novJ, fabG18.
* Glutaryl-[acp] methyl ester <=> 3-Ketopimeloyl-[acp] methyl ester. Glutaryl-[acp] methyl ester + Malonyl-[acyl-carrier protein] <=> 3-Ketopimeloyl-[acp] methyl ester + CO2 + Acyl-carrier protein (R10119, EC 2.3.1.179). Catalysed by 3-oxoacyl-[acyl-carrier-protein] synthase II: SLAV_08325, fabF2, fabF3.
* 3-Ketopimeloyl-[acp] methyl ester <=> 3-Hydroxypimeloyl-[acp] methyl ester. 3-Ketopimeloyl-[acp] methyl ester + NADPH + H+ <=> 3-Hydroxypimeloyl-[acp] methyl ester + NADP+ (R10120, EC 1.1.1.100). Catalysed by 3-oxoacyl-[acyl-carrier protein] reductase: bdcA, fabG5, fabG7, fabG8, fabG10, fabG13, fabG14, novJ, fabG18.
* Demethylmenaquinol <=> Menaquinol. Demethylmenaquinol + S-Adenosyl-L-methionine <=> Menaquinol + S-Adenosyl-L-homocysteine (R09736, EC 2.1.1.163). Catalysed by demethylmenaquinone methyltransferase / 2-methoxy-6-polyprenyl-1,4-benzoquinol methylase: ubiE4 (SLAV_16440).
* 4-Hydroxybenzoate + all-trans-Polyprenyl diphosphate <=> 4-Hydroxy-3-polyprenylbenzoate. all-trans-Polyprenyl diphosphate + 4-Hydroxybenzoate <=> 4-Hydroxy-3-polyprenylbenzoate + Diphosphate (R05000, EC 2.5.1.39). Catalysed by 4-hydroxybenzoate polyprenyltransferase: ubiA (SLAV_21745).
* 4-Hydroxy-3-polyprenylbenzoate <=> 2-Polyprenylphenol. 2-Polyprenylphenol + CO2 <=> 4-Hydroxy-3-polyprenylbenzoate (R04985, EC 4.1.1.98). Catalysed by 4-hydroxy-3-polyprenylbenzoate decarboxylase: ubiD (SLAV_21735); flavin prenyltransferase: SLAV_21760.
* 2-Methoxy-6-all-trans-polyprenyl-1,4-benzoquinol <=> 5-Methoxy-2-methyl-3-(all-trans-polyprenyl)benzene-1,4-diol. S-Adenosyl-L-methionine + 2-Methoxy-6-all-trans-polyprenyl-1,4-benzoquinol <=> S-Adenosyl-L-homocysteine + 5-Methoxy-2-methyl-3-(all-trans-polyprenyl)benzene-1,4-diol (R09737, EC 2.1.1.201). Catalysed by demethylmenaquinone methyltransferase / 2-methoxy-6-polyprenyl-1,4-benzoquinol methylase: ubiE4.
* UDP-glucose <=> UDP-glucuronate. UDP-glucose + H2O + 2 NAD+ <=> UDP-glucuronate + 2 NADH + 2 H+ (R00286, EC 1.1.1.22). Catalysed by UDPglucose 6-dehydrogenase: ywqF (SLAV_22775).
* D-Xylulose <=> D-Xylulose 5-phosphate. ATP + D-Xylulose <=> ADP + D-Xylulose 5-phosphate (R01639, EC 2.7.1.17). Catalysed by xylulokinase: xylB2 (SLAV_25100).
* trans-Cinnamate <=> cis-3-(3-Carboxyethenyl)-3,5-cyclohexadiene-1,2-diol. trans-Cinnamate + Oxygen + NADH + H+ <=> cis-3-(3-Carboxyethenyl)-3,5-cyclohexadiene-1,2-diol + NAD+ (R06783, EC 1.14.12.19). Catalysed by 3-phenylpropionate/trans-cinnamate dioxygenase ferredoxin reductase component: thcD2 (SLAV_25040), thcD3 (SLAV_26690); 3-phenylpropionate/trans-cinnamate dioxygenase ferredoxin component: hcaC (SLAV_27945).
* Isopenicillin N <=> Penicillin N (R04147, EC 5.1.1.17). Catalysed by isopenicillin-N epimerase: cefD2 (SLAV_07070).
* Oxaloacetate <=> L-Aspartate. L-Aspartate + 2-Oxoglutarate <=> Oxaloacetate + L-Glutamate (R00355, EC 2.6.1.1). Catalysed by aspartate aminotransferase: SLAV_16055; aspartate aminotransferase: aspC2.
* Pyruvate <=> L-Alanine. L-Alanine + 2-Oxoglutarate <=> Pyruvate + L-Glutamate (R00258, EC 2.6.1.2). Catalysed by alanine-synthesizing transaminase: alaA (SLAV_14675).
* (6Z,9Z,12Z,15Z,18Z,21Z)-Tetracosahexaenoyl-CoA => (2E,6Z,9Z,12Z,15Z,18Z,21Z)-Tetracosaheptaenoyl-CoA. (6Z,9Z,12Z,15Z,18Z,21Z)-Tetracosahexaenoyl-CoA + Oxygen <=> (2E,6Z,9Z,12Z,15Z,18Z,21Z)-Tetracosaheptaenoyl-CoA + Hydrogen peroxide (R07934, EC 1.3.3.6). Catalysed by acyl-CoA oxidase: mmgC1.
* (6Z,9Z,12Z,15Z,18Z)-Tetracosapentaenoyl-CoA => (2E,6Z,9Z,12Z,15Z,18Z)-Tetracosahexaenoyl-CoA. (6Z,9Z,12Z,15Z,18Z)-Tetracosapentaenoyl-CoA + Oxygen <=> (2E,6Z,9Z,12Z,15Z,18Z)-Tetracosahexaenoyl-CoA + Hydrogen peroxide (R07950, EC 1.3.3.6). Catalysed by acyl-CoA oxidase: mmgC1.
* Anthraniloyl-CoA <=> 2-Methylquinolin-4-ol. Anthraniloyl-CoA + 2 Malonyl-CoA <=> 2-Methylquinolin-4-ol + 3 CO2 + 3 CoA (R12049, EC 2.3.1.-). Catalysed by acyl carrier protein: acpP (SLAV_10435), acpM (SLAV_25320).
* Indoleglycerol phosphate <=> Indole. Indoleglycerol phosphate <=> Indole + D-Glyceraldehyde 3-phosphate (R02340, EC 4.2.1.20). Catalysed by tryptophan synthase alpha chain: trpA; tryptophan synthase beta chain: trpB.
* Acetate <=> Acetyl-CoA. ATP + Acetate + CoA <=> AMP + Diphosphate + Acetyl-CoA (R00235, EC 6.2.1.1). Catalysed by acetyl-CoA synthetase: acsA1 (SLAV_20670).
* D-Glucose 1-phosphate <=> UDP-glucose. UTP + D-Glucose 1-phosphate <=> Diphosphate + UDP-glucose (R00289, EC 2.7.7.9). Catalysed by UTP--glucose-1-phosphate uridylyltransferase: gtaB (SLAV_22195).
* L-Gulonate <=> L-Gulono-1,4-lactone. L-Gulono-1,4-lactone + H2O <=> L-Gulonate (R02933, EC 3.1.1.17). Catalysed by gluconolactonase: gnl (SLAV_18660), vgb1 (SLAV_34960).
* 5,10-Methylenetetrahydrofolate <=> 5-Methyltetrahydrofolate. 5-Methyltetrahydrofolate + NAD+ <=> 5,10-Methylenetetrahydrofolate + NADH + H+ (R07168, EC 1.5.1.54). Catalysed by methylenetetrahydrofolate reductase (NADH): metF1 (SLAV_26705), metF2 (SLAV_40470).
* 2-Oxo-3-hydroxy-4-phosphobutanoate <=> O-Phospho-4-hydroxy-L-threonine. O-Phospho-4-hydroxy-L-threonine + 2-Oxoglutarate <=> 2-Oxo-3-hydroxy-4-phosphobutanoate + L-Glutamate (R05085, EC 2.6.1.52). Catalysed by phosphoserine aminotransferase: serC.
* Pyridoxine phosphate <=> Pyridoxal phosphate. Pyridoxine phosphate + Oxygen <=> Hydrogen peroxide + Pyridoxal phosphate (R00278, EC 1.4.3.5). Catalysed by pyridoxamine 5'-phosphate oxidase: pdxH1 (SLAV_16775), pdxH2 (SLAV_17150).
* L-4-Hydroxyphenylglycine + L-Arginine + L-Serine <=> Nocardicin G. 5 ATP + 3 L-4-Hydroxyphenylglycine + L-Arginine + L-Serine + H2O <=> 5 AMP + 5 Diphosphate + Nocardicin G + L-4-Hydroxyphenylglycyl-L-arginine (R10880). Catalysed by MbtH protein: SLAV_09265, SLAV_10405.
* O-Phospho-L-serine <=> N-[(2S)-2-Amino-2-carboxyethyl]-L-glutamate. O-Phospho-L-serine + L-Glutamate <=> N-[(2S)-2-Amino-2-carboxyethyl]-L-glutamate + Orthophosphate (R11705, EC 2.5.1.140). Catalysed by N-(2-amino-2-carboxyethyl)-L-glutamate synthase: sbnA2 (SLAV_10455).
* Thiamin monophosphate <=> Thiamine. Thiamin monophosphate + H2O <=> Thiamine + Orthophosphate (R02135, EC 3.1.3.1, 3.1.3.100). Catalysed by alkaline phosphatase: phoA1; ribosome biogenesis GTPase / thiamine phosphate phosphatase: rsgA1 (SLAV_09510), rsgA2 (SLAV_13535).
* 2-trans,6-trans-Farnesal <=> Farnesoic acid. 2-trans,6-trans-Farnesal + NAD+ + H2O <=> Farnesoic acid + NADH + H+ (R08146, EC 1.2.1.3). Catalysed by aldehyde dehydrogenase (NAD+): aldA (SLAV_15000), yfmT (SLAV_20955), geoB (SLAV_25615), ald2 (SLAV_28940), puuC (SLAV_30305).
* Maleic acid <=> Fumarate (R01087, EC 5.2.1.1). Catalysed by maleate isomerase: maiA (SLAV_16790).
* L-Threonine <=> 2-Oxobutanoate. L-Threonine <=> 2-Oxobutanoate + Ammonia (R00996, EC 4.3.1.19). Catalysed by threonine dehydratase: psdht (SLAV_06785), tdcB (SLAV_14790).
* (Gal)1 (GlcNAc)2 (S)1 <=> (Gal)1 (GlcNAc)1 (S)1. G13074 + H2O <=> G01391 + N-Acetyl-D-glucosamine (R07809, EC 3.2.1.52). Catalysed by hexosaminidase: SLAV_03570, exo_I1 (SLAV_04755), exo_I2 (SLAV_23250), SLAV_23895.
* (Gal)1 (GlcNAc)2 (S)2 <=> (Gal)1 (GlcNAc)1 (S)1. G13073 + H2O <=> G01391 + N-Acetyl-D-glucosamine 6-sulfate (R07810, EC 3.2.1.52). Catalysed by hexosaminidase: SLAV_03570, exo_I1, exo_I2, SLAV_23895.
* L-Cystathionine <=> L-Cysteine. L-Cystathionine + H2O <=> L-Cysteine + Ammonia + 2-Oxobutanoate (R01001, EC 4.4.1.1). Catalysed by cystathionine gamma-lyase: metB2 (SLAV_19030).
* N-Acetyl-D-mannosamine 6-phosphate <=> N-Acetylneuraminate 9-phosphate. N-Acetylneuraminate 9-phosphate + Orthophosphate <=> N-Acetyl-D-mannosamine 6-phosphate + Phosphoenolpyruvate + H2O (R04435, EC 2.5.1.56). Catalysed by N-acetylneuraminate synthase: legI1 (SLAV_09960), legI2 (SLAV_15140).
* D-Glyceraldehyde 3-phosphate <=> (5-Formylfuran-3-yl)methyl phosphate. (5-Formylfuran-3-yl)methyl phosphate + Orthophosphate + 2 H2O <=> 2 D-Glyceraldehyde 3-phosphate (R10935, EC 4.2.3.153). Catalysed by (5-formylfuran-3-yl)methyl phosphate synthase: SLAV_07285.
* Very-long-chain acyl-CoA <=> Very-long-chain alpha-carboxyacyl-CoA. ATP + Very-long-chain acyl-CoA + HCO3- <=> ADP + Orthophosphate + Very-long-chain alpha-carboxyacyl-CoA (R13256, EC 6.4.1.-). Catalysed by acetyl-CoA/propionyl-CoA/long-chain acyl-CoA carboxylase, biotin carboxylase, biotin carboxyl carrier protein: accC; propionyl-CoA/long-chain acyl-CoA carboxylase carboxyl transferase subunit: accD3; acyl-CoA carboxylase epsilon subunit: SLAV_14915.
* (2R)-O-Phospho-3-sulfolactate <=> (2R)-3-Sulfolactate. (2R)-O-Phospho-3-sulfolactate + H2O <=> (2R)-3-Sulfolactate + Orthophosphate (R05789, EC 3.1.3.71). Catalysed by 2-phosphosulfolactate phosphatase: comB (SLAV_02885).
* (2R)-3-Sulfolactate <=> 3-Sulfopyruvate. (2R)-3-Sulfolactate + NAD+ <=> 3-Sulfopyruvate + NADH + H+ (R07136, EC 1.1.1.37). Catalysed by malate dehydrogenase: mdh.
* L-Aspartate 4-semialdehyde <=> L-2,4-Diaminobutanoate. L-Glutamate + L-Aspartate 4-semialdehyde <=> 2-Oxoglutarate + L-2,4-Diaminobutanoate (R06977, EC 2.6.1.76). Catalysed by diaminobutyrate-2-oxoglutarate transaminase: dat (SLAV_10915).
* Propanoyl-CoA <=> Propenoyl-CoA. Propanoyl-CoA + Oxygen <=> Propenoyl-CoA + Hydrogen peroxide (R12356, EC 1.3.3.6). Catalysed by acyl-CoA oxidase: mmgC1.
* 3-Oxopropanoate <=> Acetyl-CoA. 3-Oxopropanoate + CoA + NAD+ <=> Acetyl-CoA + CO2 + NADH + H+ (R00705, EC 1.2.1.18, 1.2.1.27). Catalysed by malonate-semialdehyde dehydrogenase (acetylating) / methylmalonate-semialdehyde dehydrogenase: mmsA (SLAV_24100).
* 3-Oxopropanoate <=> Acetyl-CoA. 3-Oxopropanoate + CoA + NADP+ <=> Acetyl-CoA + CO2 + NADPH + H+ (R00706, EC 1.2.1.18). Catalysed by malonate-semialdehyde dehydrogenase (acetylating) / methylmalonate-semialdehyde dehydrogenase: mmsA.
* Octaketide bicyclic intermediate <=> (S)-Chiral alcohol. Octaketide bicyclic intermediate + NADPH + H+ <=> (S)-Chiral alcohol + NADP+ (R09306, EC 1.1.1.-). Catalysed by ketoreductase RED1: lcdH (SLAV_40105).
* (S)-Chiral alcohol <=> (S)-Hemiketal (R09307). Catalysed by ketoreductase RED1: lcdH.
* (S)-Hemiketal <=> (S)-DNPA. (S)-Hemiketal <=> (S)-DNPA + H2O (R09308, EC 4.2.1.-). Catalysed by ketoreductase RED1: lcdH.
* Reduced FMN <=> FMN. Reduced FMN + NAD+ <=> FMN + NADH + H+ (R05705, EC 1.5.1.-). Catalysed by flavin reductase ActVB: snaC2 (SLAV_40520).
* (GalNAc)2 (GlcA)1 (S)1 <=> DWA-2. G13043 + H2O <=> DWA-2 + N-Acetylgalactosamine (R07824, EC 3.2.1.35). Catalysed by hyaluronoglucosaminidase: SLAV_24290.
* Acetoacetate <=> (R)-3-Hydroxybutanoate. (R)-3-Hydroxybutanoate + NAD+ <=> Acetoacetate + NADH + H+ (R01361, EC 1.1.1.30). Catalysed by 3-hydroxybutyrate dehydrogenase: bdhA (SLAV_35030).
* L-Serine <=> Pyruvate. L-Serine <=> Pyruvate + Ammonia (R00220, EC 4.3.1.17, 4.3.1.19). Catalysed by L-serine dehydratase: sdaA (SLAV_12420); threonine dehydratase: psdht, tdcB.
* 3-Aminopropanal <=> beta-Alanine. 3-Aminopropanal + NAD+ + H2O <=> beta-Alanine + NADH + H+ (R00904, EC 1.2.1.3). Catalysed by aldehyde dehydrogenase (NAD+): aldA, yfmT, geoB, ald2, puuC.
* 8-Amino-7-(carboxyamino)nonanoate <=> Dethiobiotin. 8-Amino-7-(carboxyamino)nonanoate + ATP <=> Dethiobiotin + ADP + Orthophosphate (R12934, EC 6.3.3.3). Catalysed by dethiobiotin synthetase: bioD.
* UDP-N-acetyl-alpha-D-glucosamine <=> UDP-N-acetyl-2-amino-2-deoxy-D-glucuronate. UDP-N-acetyl-alpha-D-glucosamine + 2 NAD+ + H2O <=> UDP-N-acetyl-2-amino-2-deoxy-D-glucuronate + 2 NADH + 2 H+ (R00421, EC 1.1.1.136). Catalysed by UDP-N-acetyl-D-glucosamine dehydrogenase: wbpA1 (SLAV_00070), wbpA2 (SLAV_15560), wbpA3 (SLAV_39320).
* Decaprenol phosphate + UDP-N-acetyl-D-glucosamine <=> GlcNAc-pyrophosphoryldecaprenol. UDP-N-acetyl-D-glucosamine + Decaprenol phosphate <=> UMP + GlcNAc-pyrophosphoryldecaprenol (R12075, EC 2.7.8.35). Catalysed by UDP-GlcNAc:undecaprenyl-phosphate/decaprenyl-phosphate GlcNAc-1-phosphate transferase: wecA (SLAV_12940).
* 1D-myo-Inositol 3-phosphate <=> myo-Inositol. 1D-myo-Inositol 3-phosphate + H2O <=> myo-Inositol + Orthophosphate (R01187, EC 3.1.3.25). Catalysed by myo-inositol-1(or 4)-monophosphatase: suhB1 (SLAV_01930), suhB3 (SLAV_10565), suhB4 (SLAV_31905).
* N4-Acetylaminobutanal <=> 4-Acetamidobutanoate. N4-Acetylaminobutanal + NAD+ + H2O <=> 4-Acetamidobutanoate + NADH + H+ (R05050, EC 1.2.1.3). Catalysed by aldehyde dehydrogenase (NAD+): aldA, yfmT, geoB, ald2, puuC.
* L-Tyrosine <=> 3,4-Dihydroxy-L-phenylalanine. L-Tyrosine + Oxygen <=> 3,4-Dihydroxy-L-phenylalanine + H2O (R00731, EC 1.14.18.1). Catalysed by tyrosinase: melC1 (SLAV_04435), melC2 (SLAV_04520), melC3 (SLAV_32845), melC4 (SLAV_35305).
* 2-Oxo-2,3-dihydrofuran-5-acetate <=> 3-Oxoadipate. 2-Oxo-2,3-dihydrofuran-5-acetate + H2O <=> 3-Oxoadipate (R02991, EC 3.1.1.24). Catalysed by 3-oxoadipate enol-lactonase: bpoC2 (SLAV_36655).
* 1-Acyl-sn-glycerol 3-phosphate <=> Phosphatidate. Phosphatidate + CoA <=> 1-Acyl-sn-glycerol 3-phosphate + Acyl-CoA (R02241, EC 2.3.1.51). Catalysed by 1-acyl-sn-glycerol-3-phosphate acyltransferase: plsC3 (SLAV_26590), plsC4 (SLAV_28665), plsC5 (SLAV_29635), plsC6 (SLAV_31320).
* 2-Hydroxy-5-methyl-1-naphthoate <=> 2,7-Dihydroxy-5-methyl-1-naphthoate. 2-Hydroxy-5-methyl-1-naphthoate + 2 Reduced ferredoxin + 2 H+ + Oxygen <=> 2,7-Dihydroxy-5-methyl-1-naphthoate + 2 Oxidized ferredoxin + H2O (R10796, EC 1.14.15.31). Catalysed by 2-hydroxy-5-methyl-1-naphthoate 7-hydroxylase: vdh1 (SLAV_06825), SLAV_33495.
* cis-4-Hydroxy-D-proline <=> 1-Pyrroline-4-hydroxy-2-carboxylate. cis-4-Hydroxy-D-proline + Acceptor <=> 1-Pyrroline-4-hydroxy-2-carboxylate + Reduced acceptor (R11428, EC 1.5.99.-). Catalysed by D-hydroxyproline dehydrogenase subunit beta: hcnC1 (SLAV_10150); D-hydroxyproline dehydrogenase subunit alpha: hcnB (SLAV_10140).
* 1-Pyrroline-4-hydroxy-2-carboxylate <=> 2,5-Dioxopentanoate. 1-Pyrroline-4-hydroxy-2-carboxylate + H2O <=> 2,5-Dioxopentanoate + Ammonia (R02280, EC 3.5.4.22). Catalysed by 1-pyrroline-4-hydroxy-2-carboxylate deaminase: dapAL (SLAV_10135).
* 2,5-Dioxopentanoate <=> 2-Oxoglutarate. 2,5-Dioxopentanoate + NADP+ + H2O <=> 2-Oxoglutarate + NADPH + H+ (R00264, EC 1.2.1.3). Catalysed by aldehyde dehydrogenase (NAD+): aldA, yfmT, geoB, ald2, puuC.
* L-Lysine <=> N6-Hydroxy-L-lysine. L-Lysine + Oxygen + NADPH + H+ <=> N6-Hydroxy-L-lysine + NADP+ + H2O (R00448, EC 1.14.13.59). Catalysed by lysine N6-hydroxylase: iucD3 (SLAV_39955).
* 1,6-Anhydro-N-acetyl-beta-muramate <=> N-Acetylmuramic acid 6-phosphate. ATP + 1,6-Anhydro-N-acetyl-beta-muramate + H2O <=> ADP + N-Acetylmuramic acid 6-phosphate (R12755, EC 2.7.1.170). Catalysed by anhydro-N-acetylmuramic acid kinase: anmK (SLAV_03680).
* Prephenate <=> 3-(4-Hydroxyphenyl)pyruvate. Prephenate + NAD+ <=> 3-(4-Hydroxyphenyl)pyruvate + CO2 + NADH + H+ (R01728, EC 1.3.1.12). Catalysed by prephenate dehydrogenase: SLAV_28655.
* L-Arogenate <=> L-Phenylalanine. L-Arogenate <=> L-Phenylalanine + H2O + CO2 (R00691, EC 4.2.1.51). Catalysed by prephenate dehydratase: pheA.
* N-Acetyl-D-mannosamine <=> N-Acetylneuraminate. N-Acetylneuraminate + Orthophosphate <=> N-Acetyl-D-mannosamine + Phosphoenolpyruvate + H2O (R01804, EC 2.5.1.56). Catalysed by N-acetylneuraminate synthase: legI1, legI2.
* L-Glutamate 5-semialdehyde <=> L-Glutamate. L-Glutamate 5-semialdehyde + NADP+ + H2O <=> L-Glutamate + NADPH + H+ (R13148, EC 1.2.1.88). Catalysed by 1-pyrroline-5-carboxylate dehydrogenase: rocA1 (SLAV_12155).
* Betaine aldehyde <=> Betaine. Betaine aldehyde + NAD+ + H2O <=> Betaine + NADH + 2 H+ (R02565, EC 1.2.1.8). Catalysed by betaine-aldehyde dehydrogenase: gbsA (SLAV_02945), prr1 (SLAV_11490), prr2 (SLAV_11540).
* Betaine aldehyde <=> Betaine. Betaine aldehyde + NADP+ + H2O <=> Betaine + NADPH + 2 H+ (R02566, EC 1.2.1.8). Catalysed by betaine-aldehyde dehydrogenase: gbsA, prr1, prr2.
* Starch <=> D-Glucose 1-phosphate. Starch + Orthophosphate <=> Amylose + D-Glucose 1-phosphate (R02111, EC 2.4.1.1). Catalysed by glycogen phosphorylase: malP (SLAV_12620); 4-alpha-glucanotransferase: malQ (SLAV_24300).
* Hexadecanoic acid <=> Palmitoyl-CoA. ATP + Hexadecanoic acid + CoA <=> AMP + Palmitoyl-CoA + Diphosphate (R01280, EC 6.2.1.3). Catalysed by long-chain-fatty-acid---CoA ligase: SLAV_07815, lcfB2 (SLAV_08185), SLAV_21845, SLAV_21870, SLAV_24750, SLAV_26545, lcfB4 (SLAV_29000), SLAV_32915, SLAV_39935.
* Ubiquinone + NADH + H+ => Ubiquinol + NAD+. Ubiquinone + NADH + H+ + 4 H+ <=> Ubiquinol + NAD+ + 4 H+ (R11945, EC 7.1.1.2). Catalysed by NADH-quinone oxidoreductase subunit A: ndhC1 (SLAV_16210), ndhC2 (SLAV_16410); NADH-quinone oxidoreductase subunit B: nuoB (SLAV_16205), nqo7 (SLAV_16405); NADH-quinone oxidoreductase subunit C: nuoC1 (SLAV_16200), nuoC2 (SLAV_16400); NADH-quinone oxidoreductase subunit D: nqo6 (SLAV_16395), nqo8 (SLAV_21090); NADH-quinone oxidoreductase subunit E: nuoE (SLAV_16390); NADH-quinone oxidoreductase subunit F: nqo5 (SLAV_16385); NADH-quinone oxidoreductase subunit G: nqo4 (SLAV_16380); NADH-quinone oxidoreductase subunit H: nuoH (SLAV_16195), nqo3 (SLAV_16375); NADH-quinone oxidoreductase subunit I: nuoI (SLAV_16190), nqo2 (SLAV_16370); NADH-quinone oxidoreductase subunit J: nuoJ1 (SLAV_16185), nuoJ2 (SLAV_16365); NADH-quinone oxidoreductase subunit K: nuoK (SLAV_16180), SLAV_16360; NADH-quinone oxidoreductase subunit L: nuoL1 (SLAV_16175), nuoL2 (SLAV_16355); NADH-quinone oxidoreductase subunit M: ndhD1 (SLAV_16170), nuoM (SLAV_16350); NADH-quinone oxidoreductase subunit N: nuoN1 (SLAV_16165), nuoN2 (SLAV_16345).
* D-Ribose 5-phosphate <=> 5-Phospho-alpha-D-ribose 1-diphosphate. ATP + D-Ribose 5-phosphate <=> AMP + 5-Phospho-alpha-D-ribose 1-diphosphate (R01049, EC 2.7.6.1). Catalysed by ribose-phosphate pyrophosphokinase: prs1 (SLAV_22430), prs2 (SLAV_40120).
* D-Ribose 5-phosphate + D-Glyceraldehyde 3-phosphate + L-Glutamine <=> Pyridoxal phosphate. D-Ribose 5-phosphate + D-Glyceraldehyde 3-phosphate + L-Glutamine <=> Pyridoxal phosphate + L-Glutamate + 3 H2O + Orthophosphate (R10089, EC 4.3.3.6). Catalysed by pyridoxal 5'-phosphate synthase pdxS subunit: pdxS (SLAV_29885); pyridoxal 5'-phosphate synthase pdxT subunit: pdxT (SLAV_29890).
* 2-Oxoadipate <=> Glutaryl-CoA. 2-Oxoadipate + CoA + NAD+ <=> Glutaryl-CoA + CO2 + NADH + H+ (R01933, EC 1.2.1.-). Catalysed by dihydrolipoyl dehydrogenase: pdhD, lpdC.
